# Cardiolipin Biosynthesis CL(22:6(4Z,7Z,10Z,13Z,16Z,19Z)/16:1(9Z)/18:4(6Z,9Z,12Z,15Z)/22:6(4Z,7Z,10Z,13Z,16Z,19Z)) (SMP0317256)

Organism: Mus musculus
Category: Metabolite Pathway / Metabolic

## Description
Cardiolipin (CL) is an important component of the inner mitochondrial membrane where it constitutes about 20% of the total lipid composition. It is essential for the optimal function of numerous enzymes that are involved in mitochondrial energy metabolism (Wikipedia). Cardiolipin biosynthesis occurs mainly in the mitochondria, but there also exists an alternative synthesis route for CDP-diacylglycerol that takes place in the endoplasmic reticulum. This second route may supplement this pathway. All membrane-localized enzymes are coloured dark green in the image. First, dihydroxyacetone phosphate (or glycerone phosphate) from glycolysis is used by the cytosolic enzyme glycerol-3-phosphate dehydrogenase [NAD(+)] to synthesize sn-glycerol 3-phosphate. Second, the mitochondrial outer membrane enzyme glycerol-3-phosphate acyltransferase esterifies an acyl-group to the sn-1 position of sn-glycerol 3-phosphate to form 1-acyl-sn-glycerol 3-phosphate (lysophosphatidic acid or LPA). Third, the enzyme 1-acyl-sn-glycerol-3-phosphate acyltransferase converts LPA into phosphatidic acid (PA or 1,2-diacyl-sn-glycerol 3-phosphate) by esterifying an acyl-group to the sn-2 position of the glycerol backbone. PA is then transferred to the inner mitochondrial membrane to continue cardiolipin synthesis. Fourth, magnesium-dependent phosphatidate cytidylyltransferase catalyzes the conversion of PA into CDP-diacylglycerol. Fifth, CDP-diacylglycerol--glycerol-3-phosphate 3-phosphatidyltransferase synthesizes phosphatidylglycerophosphate (PGP). Sixth, phosphatidylglycerophosphatase and protein-tyrosine phosphatase dephosphorylates PGP to form phosphatidylglycerol (PG). Last, cardiolipin synthase catalyzes the synthesis of cardiolipin by transferring a phosphatidyl group from a second CDP-diacylglycerol to PG. It requires a divalent metal cation cofactor.

## Reactions among these elements
1. Dihydroxyacetone phosphate + NADH => Glycerol 3-phosphate + NAD; catalyst: Glycerol-3-phosphate dehydrogenase [NAD(+)], cytoplasmic (Gpd1)
2. Docosahexaenoyl-CoA + Glycerol 3-phosphate => Coenzyme A + LysoPA(22:6(4Z,7Z,10Z,13Z,16Z,19Z)/0:0); catalyst: Glycerol-3-phosphate acyltransferase (Gpam)
3. LysoPA(22:6(4Z,7Z,10Z,13Z,16Z,19Z)/0:0) + Palmitoleyl-CoA => PA(22:6(4Z,7Z,10Z,13Z,16Z,19Z)/16:1(9Z)) + Coenzyme A; catalyst: 1-Acyl-sn-glycerol-3-phosphate acyltransferase epsilon (Agpat5)
4. Cytidine triphosphate + PA(22:6(4Z,7Z,10Z,13Z,16Z,19Z)/16:1(9Z)) => Pyrophosphate + CDP-DG(22:6(4Z,7Z,10Z,13Z,16Z,19Z)/16:1(9Z)); catalyst: Phosphatidate cytidylyltransferase 2 (Cds2)
5. CDP-DG(22:6(4Z,7Z,10Z,13Z,16Z,19Z)/16:1(9Z)) + Glycerol 3-phosphate => PGP(22:6(4Z,7Z,10Z,13Z,16Z,19Z)/16:1(9Z)) + Cytidine monophosphate; catalyst: CDP-diacylglycerol--glycerol-3-phosphate 3-phosphatidyltransferase, mitochondrial (Pgs1)

## Proteins
Glycerol-3-phosphate dehydrogenase [NAD(+)], cytoplasmic (Gpd1, P13707); Glycerol-3-phosphate dehydrogenase [NAD(+)], cytoplasmic (Gpd1, Q5DTS5); 1-Acyl-sn-glycerol-3-phosphate acyltransferase epsilon (Agpat5, Q9D1E8); 1-acyl-sn-glycerol-3-phosphate acyltransferase epsilon (Agpat5, Q8CGN6); Phosphatidate cytidylyltransferase 2 (Cds2, Q99L43); Phosphatidate cytidylyltransferase 2 (Cds2, Q6NSU1); CDP-diacylglycerol--glycerol-3-phosphate 3-phosphatidyltransferase, mitochondrial (Pgs1, Q8BHF7); CDP-diacylglycerol--glycerol-3-phosphate 3-phosphatidyltransferase, mitochondrial (Pgs1, Q8R4R7); Phosphatidylglycerophosphatase and protein-tyrosine phosphatase 1 (Ptpmt1, Q66GT5); Phosphatidylglycerophosphatase and protein-tyrosine phosphatase 1 (Ptpmt1, Q9D622); Glycerol-3-phosphate acyltransferase; Cardiolipin synthase

## Genes in the diagram
Gpam, Crls1

## Metabolites
CDP-DG(22:6(4Z,7Z,10Z,13Z,16Z,19Z)/16:1(9Z)); Coenzyme A; Cytidine monophosphate; Cytidine triphosphate; Dihydroxyacetone phosphate; Docosahexaenoyl-CoA; Glycerol 3-phosphate; Hydrogen Ion; LysoPA(22:6(4Z,7Z,10Z,13Z,16Z,19Z)/0:0); NAD; NADH; PA(22:6(4Z,7Z,10Z,13Z,16Z,19Z)/16:1(9Z)); Palmitoleyl-CoA; PG(16:0/16:0); PGP(22:6(4Z,7Z,10Z,13Z,16Z,19Z)/16:1(9Z)); Phosphate; Pyrophosphate; Water

## References
PMID 3027100, PMID 3755721, PMID 3015943, PMID 1721057, PMID 16682971, PMID 16141072